Vitamins and Cofactor Biosynthesis in an organism or community that the file does not name
Subsystem of SRR9275361.asm1 (Gibbons-Lab/2021_microbiome_course_data), a genome-scale metabolic model of an organism or community that the file does not name. It holds 5 reactions and 1 gene.
The model file names no subsystems; reactions are grouped by the subsystem or pathway that their identifiers have in BiGG, VMH, KEGG or MetaCyc, so a group may be only a fragment of its pathway.

1. Hydroxymethylpyrimidine kinase (CTP)
   4-Amino-5-hydroxymethyl-2-methylpyrimidine + CTP → 4-Amino-2-methyl-5-phosphomethylpyrimidine + CDP + H+  (cytosol)
   Genes: k141_19_70

2. Hydroxymethylpyrimidine kinase (UTP)
   4-Amino-5-hydroxymethyl-2-methylpyrimidine + UTP → 4-Amino-2-methyl-5-phosphomethylpyrimidine + H+ + UDP  (cytosol)
   Genes: k141_19_70

3. Hydroxymethylpyrimidine kinase (GTP)
   4-Amino-5-hydroxymethyl-2-methylpyrimidine + GTP → 4-Amino-2-methyl-5-phosphomethylpyrimidine + GDP + H+  (cytosol)
   Genes: k141_19_70

4. Phosphopantothenate-cysteine ligase, EC 6.3.2.5
   D-4'-Phosphopantothenate + CTP + L-Cysteine → N-((R)-4-Phosphopantothenoyl)-L-cysteine + CDP + H+ + Phosphate  (cytosol)

5. Protoporphyrinogen oxidase (anaerobic, menaquinone)
   3 Menaquinone 8 + Protoporphyrinogen IX → 3 Menaquinol 8 + Protoporphyrin  (cytosol)